Pathway: RNA polymerase - Amycolatopsis sp. EV170708-02-1
KEGG pathway amye03020
Organism: Amycolatopsis sp. EV170708-02-1 (Prokaryotes > Bacteria > Actinomycetota > Amycolatopsis)
Derived from the reference map by orthology, which does not show that the pathway is active here.
Class: Genetic Information Processing > Transcription

[Genes]
* MJQ72_38300: DNA-directed RNA polymerase subunit beta [K03043; EC 2.7.7.6]
* MJQ72_38295: DNA-directed RNA polymerase subunit beta' [K03046; EC 2.7.7.6]
* MJQ72_38040: DNA-directed RNA polymerase subunit alpha [K03040; EC 2.7.7.6]
* rpoZ (MJQ72_03020): (GenBank) DNA-directed RNA polymerase subunit omega [K03060; EC 2.7.7.6]
